Glycine, serine, alanine, and threonine metabolism in Streptococcus peroris ATCC 700780
Subsystem of AGORA 1.03 Streptococcus peroris ATCC 700780, a genome-scale metabolic model of Streptococcus peroris ATCC 700780. It holds 10 reactions and 10 genes.

1. aspartate kinase, irreversible (ASPKi)
   L-aspartate(1-) + ATP → 4-Phospho-L-aspartate + ADP  (cytosol)
   Genes: 888746.3.peg.1028

2. aspartate-semialdehyde dehydrogenase (ASAD), EC 1.2.1.11
   L-Aspartate 4-semialdehyde + Nicotinamide adenine dinucleotide phosphate + hydrogenphosphate ⇌ 4-Phospho-L-aspartate + proton + Nicotinamide adenine dinucleotide phosphate - reduced  (cytosol)
   Genes: 888746.3.peg.1602

3. choline dehydrogenase (CHOLD), EC 1.1.1, 1.1.1.1
   Choline + Nicotinamide adenine dinucleotide → betaine aldehyde + proton + Nicotinamide adenine dinucleotide - reduced  (cytosol)
   Genes: g.3605.peg.1436 or g.3605.peg.1015

4. glycine cleavage complex (GCCb), EC 2.1.2.10
   S-Aminomethyldihydrolipoylprotein + 5,6,7,8-Tetrahydrofolate → Dihydrolipolprotein + 5,10-Methylenetetrahydrofolate + Ammonium  (cytosol)
   Genes: g.3605.peg.1166

5. homoserine dehydrogenase (NADH) (HSDx)
   L-homoserine + Nicotinamide adenine dinucleotide ⇌ L-Aspartate 4-semialdehyde + proton + Nicotinamide adenine dinucleotide - reduced  (cytosol)
   Genes: 888746.3.peg.379

6. homoserine dehydrogenase (NADPH) (HSDy), EC 1.1.1.3
   L-homoserine + Nicotinamide adenine dinucleotide phosphate ⇌ L-Aspartate 4-semialdehyde + proton + Nicotinamide adenine dinucleotide phosphate - reduced  (cytosol)
   Genes: 888746.3.peg.379

7. homoserine kinase (HSK), EC 2.7.1.39
   ATP + L-homoserine → ADP + proton + O-phosphonato-L-homoserine(2-)  (cytosol)
   Genes: 888746.3.peg.378

8. Threonine Synthase (THRS), EC 4.2.3.1
   Water + O-phosphonato-L-homoserine(2-) → hydrogenphosphate + L-threonine  (cytosol)
   Genes: 888746.3.peg.662

9. L-Threonine Deaminase (THRD_L), EC 4.3.1.19
   L-threonine → 2-Oxobutanoate + Ammonium  (cytosol)
   Genes: 888746.3.peg.1067

10. Phosphoserine Phosphatase (L-Serine) (PSP_L), EC 3.1.3.3
   Water + O-Phospho-L-serine → hydrogenphosphate + L-serine  (cytosol)
   Genes: 888746.3.peg.1585